One subsystem of Gut microbiome atlas model msp_0689, a genome-scale metabolic model of Clostridiales bacterium UBA1701 / Clostridia bacterium CIM:MAG 26 (metagenomic species pangenome msp_0689): 5 reactions.
The model file names no subsystems; reactions are grouped by the subsystem or pathway that their identifiers have in BiGG, VMH, KEGG or MetaCyc, so a group may be only a fragment of its pathway.

1. L-Lysine 2,3-aminomutase, EC 5.4.3.2
   L-Lysine ⇌ L-beta-Lysine  (cytosol)

2. L-Lysine carboxy-lyase, EC 4.1.1.18
   L-Lysine + H+ → CO2 + Cadaverine  (cytosol)

3. Butanoyl-CoA:acetoacetate CoA-transferase, EC 2.8.3.9
   Butyryl-CoA + Acetoacetate ⇌ Butyrate + Acetoacetyl-CoA  (cytosol)

4. 4-Trimethylammoniobutanal:NAD+ 1-oxidoreductase, EC 1.2.1.3, 1.2.1.47
   H2O + NAD + 4-Trimethylammoniobutanal → NADH + 2 H+ + gamma-butyrobetaine  (cytosol)

5. 5,10-Methylenetetrahydrofolate:glycine hydroxymethyltransferase, EC 2.1.2.1, 4.1.2.-
   Glycine + 4-Trimethylammoniobutanal ⇌ 3-Hydroxy-N6,N6,N6-trimethyl-L-lysine  (cytosol)

Subsystem: Lysine degradation